Cardiolipin Biosynthesis CL(20:4(5Z,8Z,11Z,14Z)/18:1(9Z)/20:2(11Z,14Z)/18:4(6Z,9Z,12Z,15Z)) (SMP0699966)

Organism: Rattus norvegicus
Category: Metabolite Pathway / Metabolic

Description
Cardiolipin (CL) is an important component of the inner mitochondrial membrane where it constitutes about 20% of the total lipid composition. It is essential for the optimal function of numerous enzymes that are involved in mitochondrial energy metabolism (Wikipedia). Cardiolipin biosynthesis occurs mainly in the mitochondria, but there also exists an alternative synthesis route for CDP-diacylglycerol that takes place in the endoplasmic reticulum. This second route may supplement this pathway. All membrane-localized enzymes are coloured dark green in the image. First, dihydroxyacetone phosphate (or glycerone phosphate) from glycolysis is used by the cytosolic enzyme glycerol-3-phosphate dehydrogenase [NAD(+)] to synthesize sn-glycerol 3-phosphate. Second, the mitochondrial outer membrane enzyme glycerol-3-phosphate acyltransferase esterifies an acyl-group to the sn-1 position of sn-glycerol 3-phosphate to form 1-acyl-sn-glycerol 3-phosphate (lysophosphatidic acid or LPA). Third, the enzyme 1-acyl-sn-glycerol-3-phosphate acyltransferase converts LPA into phosphatidic acid (PA or 1,2-diacyl-sn-glycerol 3-phosphate) by esterifying an acyl-group to the sn-2 position of the glycerol backbone. PA is then transferred to the inner mitochondrial membrane to continue cardiolipin synthesis. Fourth, magnesium-dependent phosphatidate cytidylyltransferase catalyzes the conversion of PA into CDP-diacylglycerol. Fifth, CDP-diacylglycerol--glycerol-3-phosphate 3-phosphatidyltransferase synthesizes phosphatidylglycerophosphate (PGP). Sixth, phosphatidylglycerophosphatase and protein-tyrosine phosphatase dephosphorylates PGP to form phosphatidylglycerol (PG). Last, cardiolipin synthase catalyzes the synthesis of cardiolipin by transferring a phosphatidyl group from a second CDP-diacylglycerol to PG. It requires a divalent metal cation cofactor.

References
PMID 15057822, PMID 22673903, PMID 15489334, PMID 15632090